AGORA2 Escherichia coli KTE118: Vitamin A metabolism
Organism: Escherichia coli KTE118
4 reactions and 17 genes.

- NAD+ + All-trans-Retinol ⇌ H+ + NADH + All-trans-Retinal in the cytosol. Retinol Dehydrogenase (All-Trans) (EC 1.1.1.1, 1.1.1.105), encoded by WP_000135343.1 or WP_001058819.1 or A1Y5_RS12545 or A1Y5_RS17925 or A1Y5_RS16470 or A1Y5_RS22755 or WP_000234743.1 or WP_000061766.1 or WP_000737377.1 or A1Y5_RS20295 or WP_000645197.1 or A1Y5_RS13655 or A1Y5_RS01365.
- All-trans-Retinol ⇌ 11-cis-retinol in the cytosol. Retinol Isomerase (11-Cis) (EC 5.2.1.7), encoded by WP_001216325.1.
- Palmitoyl-CoA (n-C16:0CoA) + 11-cis-retinol ⇌ 11-Cis-Retinyl-Palmitate + CoA in the cytosol. Long-Chain-Alcohol O-Fatty-Acyltransferase (EC 2.3.1.75, 2.3.1.76, 2.3.1.135), encoded by WP_000086709.1 or WP_000584522.1 or A1Y5_RS08345.
- Acyl coenzyme A + All-trans-Retinol ⇌ Retinyl Ester + CoA + H+ in the cytosol. Acyl-CoA:retinol O-acyltransferase, encoded by A1Y5_RS08345 or WP_000584522.1 or WP_000086709.1.

Genes: WP_000086709.1, WP_000584522.1, A1Y5_RS08345, WP_000135343.1, WP_001058819.1, A1Y5_RS12545, A1Y5_RS17925, A1Y5_RS16470, A1Y5_RS22755, WP_000234743.1, WP_000061766.1, WP_000737377.1, A1Y5_RS20295, WP_000645197.1, A1Y5_RS13655, A1Y5_RS01365, WP_001216325.1